Porphyrin and chlorophyll metabolism in Corynebacterium glutamicum (strain ATCC 13032 / DSM 20300 / JCM 1318 / LMG 3730 / NCIMB 10025)
Subsystem of Path2Models BMID000000140527, a genome-scale metabolic model of Corynebacterium glutamicum (strain ATCC 13032 / DSM 20300 / JCM 1318 / LMG 3730 / NCIMB 10025). It holds 39 reactions and 41 genes.
The model assigns no subsystems; reactions are grouped by the KEGG pathway of their KEGG reaction, so a group may be only a fragment of its pathway. Arrows are two-way because the pipeline did not curate directions.

1. protoheme IX farnesyltransferase (MNXR55622_i), EC 2.5.1.-
   H2O + heme b + Farnesyl diphosphate <-> diphosphate(3-) + ferroheme o  (intracellular)
   Genes: CGL_RS07865 or MetaCyc_GJDM_1556_MONOMER

2. R07412 (MNXR2936_i)
   ferroheme o <-> heme a  (intracellular)
   Genes: CGL_RS07850

3. L-glutamate:tRNA(Glu) ligase (AMP-forming) (MNXR48752_i), EC 6.1.1.17, 6.1.1.24
   ATP + L-glutamate + tRNA(Glu) <-> diphosphate(3-) + AMP + L-glutamyl-tRNA(Glu)  (intracellular)
   Genes: gluQRS or gltX or MetaCyc_GJDM_247_MONOMER or MetaCyc_GJDM_1277_MONOMER

4. L-glutamate-semialdehyde: NADP+ oxidoreductase(L-glutamyl-tRNA(Glu)-forming) (MNXR48203_i), EC 1.2.1.70
   H(+) + NADPH + L-glutamyl-tRNA(Glu) <-> (S)-4-amino-5-oxopentanoic acid zwitterion + NADP(+) + tRNA(Glu)  (intracellular)
   Genes: CGL_RS02120 or MetaCyc_GJDM_420_MONOMER

5. (S)-4-Amino-5-oxopentanoate 4,5-aminomutase (MNXR2422_i), EC 5.4.3.8
   5-aminolevulinate <-> (S)-4-amino-5-oxopentanoic acid zwitterion  (intracellular)
   Genes: hemL or MetaCyc_GJDM_440_MONOMER

6. magnesium-protoporphyrin-IX 13-monomethyl ester,NADPH:oxygen oxidoreductase (hydroxylating) (MNXR51738_i), EC 1.14.13.81
   H2O + NADP(+) + 131-hydroxy-magnesium-protoporphyrin IX 13-monomethyl ester <-> H(+) + dioxygen + NADPH + magnesium-protoporphyrin IX 13-monomethyl ester  (intracellular)

7. S-adenosyl-L-methionine:magnesium-protoporphyrin-IX O-methyltransferase (MNXR51131_i), EC 2.1.1.11
   S-adenosyl-L-homocysteine + magnesium-protoporphyrin IX 13-monomethyl ester <-> S-adenosyl-L-methionine + Mg-protoporphyrin  (intracellular)

8. coproporphyrinogen-III:S-adenosyl-L-methionine oxidoreductase(decarboxylating) (MNXR1273_i), EC 1.3.99.22
   2 CO(2) + 2 5'-deoxyadenosine + protoporphyrinogen(2-) + 2 L-methionine zwitterion <-> 2 S-adenosyl-L-methionine + coproporphyrinogen III(4-)  (intracellular)
   Genes: hemW or MetaCyc_GJDM_2271_MONOMER

9. S-adenosyl-L-methionine:uroporphyrin-III C-methyltransferase (MNXR32574_i), EC 2.1.1.107
   H(+) + 2 S-adenosyl-L-homocysteine + dihydrosirohydrochlorin <-> 2 S-adenosyl-L-methionine + uroporphyrinogen III(8-)  (intracellular)
   Genes: CGL_RS02185 or cobA

10. S-Adenosyl-L-methionine:1-precorrin-6Y C5,15-methyltransferase (C-12-decarboxylating) (MNXR32100_i), EC 2.1.1.132
   2 H(+) + CO(2) + precorrin-8X(7-) + 2 S-adenosyl-L-homocysteine <-> 2 S-adenosyl-L-methionine + precorrin-6B  (intracellular)
   Genes: cbiE or MetaCyc_GJDM_1471_MONOMER

11. S-adenosyl-L-methionine:precorrin-4 C11 methyltransferase (MNXR4113_i), EC 2.1.1.133
   H(+) + precorrin-5(8-) + S-adenosyl-L-homocysteine <-> precorrin-4(8-) + S-adenosyl-L-methionine  (intracellular)
   Genes: MetaCyc_GJDM_1977_MONOMER

12. Uroporphyrinogen-III carboxy-lyase (MNXR5288_i), EC 4.1.1.37
   4 H(+) + uroporphyrinogen III(8-) <-> 4 CO(2) + coproporphyrinogen III(4-)  (intracellular)
   Genes: hemE or MetaCyc_GJDM_438_MONOMER

13. Uroporphyrinogen I carboxy-lyase (MNXR5289_i), EC 4.1.1.37
   4 H(+) + uroporphyrinogen I <-> 4 CO(2) + coproporphyrinogen I  (intracellular)
   Genes: hemE or MetaCyc_GJDM_438_MONOMER

14. Coproporphyrinogen:oxygen oxidoreductase(decarboxylating) (MNXR1272_i), EC 1.3.3.3
   2 H(+) + dioxygen + coproporphyrinogen III(4-) <-> 2 CO(2) + 2 H2O + protoporphyrinogen(2-)  (intracellular)
   Genes: hemW or MetaCyc_GJDM_2271_MONOMER

15. protoporphyrinogen-IX:oxygen oxidoreductase (MNXR56673_i), EC 1.3.3.4
   3 hydrogen peroxide + Protoporphyrin <-> protoporphyrinogen(2-) + 3 dioxygen  (intracellular)
   Genes: CGL_RS02220 or MetaCyc_GJDM_439_MONOMER

16. Fe(II):oxygen oxidoreductase (MNXR2250_i), EC 1.16.3.1
   4 H(+) + 4 Fe(2+) + dioxygen <-> 4 Fe(3+) + 2 H2O  (intracellular)
   Genes: CGL_RS12550

17. Hemoglobin:oxygen oxidoreductase (alpha-methylene-oxydizing, hydroxylating) (MNXR59514_i), EC 1.14.99.3
   Fe(3+) + 3 H2O + carbon monoxide(1+) + biliverdin(2-) + FAD + globin <-> FADH2 + 3 dioxygen + hemoglobin  (intracellular)
   Genes: CGL_RS11035

18. magnesium-protoporphyrin-IX 13-monomethyl ester,NADPH:oxygen oxidoreductase (hydroxylating) (MNXR37660_i), EC 1.14.13.81
   2 H2O + NADP(+) + 131-oxo-magnesium-protoporphyrin IX 13-monomethyl ester <-> H(+) + dioxygen + NADPH + 131-hydroxy-magnesium-protoporphyrin IX 13-monomethyl ester  (intracellular)

19. magnesium-protoporphyrin-IX 13-monomethyl ester,NADPH:oxygen oxidoreductase (hydroxylating) (MNXR37661_i), EC 1.14.13.81
   2 H2O + NADP(+) + divinyl protochlorophyllide a <-> H(+) + dioxygen + NADPH + 131-oxo-magnesium-protoporphyrin IX 13-monomethyl ester  (intracellular)

20. protoporphyrinogen IX:menaquinone oxidoreductase (MNXR61165_i), EC 1.3.5.3
   Protoporphyrin + 3 Menaquinol <-> protoporphyrinogen(2-) + 3 Menaquinone  (intracellular)
   Genes: CGL_RS02220

21. Hydroxymethylbilane hydro-lyase(cyclizing) (MNXR5287_i), EC 4.2.1.75
   H2O + uroporphyrinogen III(8-) <-> preuroporphyrinogen(8-)  (intracellular)
   Genes: CGL_RS02185

22. porphobilinogen:(4-[2-carboxyethyl]-3-[carboxymethyl]pyrrol-2-yl)methyltransferase (hydrolysing) (MNXR2980_i), EC 2.5.1.61, 4.2.1.24, 4.3.1.8
   H2O + 4 porphobilinogen(1-) <-> 4 NH4(+) + preuroporphyrinogen(8-)  (intracellular)
   Genes: hemC

23. Magnesium-protoporphyrin IX chelatase (MNXR55730_i), EC 6.6.1.1
   H2O + ATP + Mg(2+) + Protoporphyrin <-> 3 H(+) + ADP + phosphate + Mg-protoporphyrin  (intracellular)
   Genes: CGL_RS05270 or CGL_RS09935 or MetaCyc_GJDM_1044_MONOMER or MetaCyc_GJDM_1975_MONOMER or MetaCyc_GJDM_1976_MONOMER

24. Chlorophyllide-a:NADP+ 7,8-oxidoreductase (MNXR38018_i), EC 1.3.1.33
   H(+) + NADPH + monovinyl protochlorophyllide a <-> NADP(+) + chlorophyllide a  (intracellular)

25. ATP-dependent ferredoxin:protochlorophyllide-a 7,8-oxidoreductase (MNXR60060_i), EC 1.3.7.7
   reduced ferredoxin + 2 ATP + chlorophyllide a <-> oxidized ferredoxin + 2 ADP + 2 phosphate + monovinyl protochlorophyllide a  (intracellular)

26. chlorophyllide-a:NADP+ oxidoreductase (MNXR38021_i), EC 1.3.1.33, 1.3.1.75
   H(+) + NADPH + divinyl protochlorophyllide a <-> NADP(+) + monovinyl protochlorophyllide a  (intracellular)

27. R05222 (MNXR356_i), EC 2.7.7.62
   H(+) + GTP + adenosylcobinamide phosphate(1-) <-> diphosphate(3-) + adenosylcobinamide-GDP  (intracellular)
   Genes: CGL_RS10915 or MetaCyc_GJDM_2173_MONOMER

28. R05223 (MNXR496_i), EC 2.7.8.26
   H(+) + GMP(3-) + adenosylcobalamin <-> adenosylcobinamide-GDP + alpha-ribazole  (intracellular)
   Genes: CGL_RS10925 or MetaCyc_GJDM_2175_MONOMER

29. R04594 (MNXR4671_i), EC 3.1.3.73
   alpha-ribazole + phosphate <-> alpha-ribazole 5'-phosphate(2-) + H2O  (intracellular)

30. Nicotinate-nucleotide:dimethylbenzimidazole phospho-D-ribosyltransferase (MNXR3837_i), EC 2.4.2.21
   H(+) + alpha-ribazole 5'-phosphate(2-) + nicotinate <-> 5,6-dimethylbenzimidazole + nicotinate beta-D-ribonucleotide  (intracellular)
   Genes: cobT or MetaCyc_GJDM_2174_MONOMER

31. protoheme ferro-lyase (protoporphyrin-forming) (MNXR55401_i), EC 4.99.1.1
   2 H(+) + heme b <-> Fe(2+) + Protoporphyrin  (intracellular)
   Genes: CGL_RS07705 or MetaCyc_GJDM_1524_MONOMER

32. 5-aminolevulinate hydro-lyase (adding 5-aminolevulinate and cyclizing; porphobilinogen-forming) (MNXR4380_i), EC 4.2.1.24
   H(+) + 2 H2O + porphobilinogen(1-) <-> 2 5-aminolevulinate  (intracellular)
   Genes: hemB or MetaCyc_GJDM_434_MONOMER

33. Precorrin 8X 11,12-methylmutase (MNXR32101_i), EC 5.4.1.2
   H(+) + precorrin-8X(7-) <-> hydrogenobyrinate  (intracellular)

34. R05224 (MNXR36169_i), EC 6.3.5.9
   2 H2O + 2 ATP + 2 L-glutamine zwitterion + hydrogenobyrinate <-> 2 H(+) + 2 ADP + 2 L-glutamate + 2 phosphate + hydrogenobyrinate a,c-diamide  (intracellular)

35. R05225 (MNXR36170_i), EC 6.3.5.10
   4 H(+) + 4 ADP + adenosylcobyrate + 4 L-glutamate + 4 phosphate <-> adenosylcob(III)yrinate a,c-diamide + 4 H2O + 4 ATP + 4 L-glutamine zwitterion  (intracellular)
   Genes: MetaCyc_GJDM_3072_MONOMER

36. hydrogenobyrinic-acid-a,c-diamide:cobalt cobalt-ligase (ADP-forming) (MNXR55153_i), EC 6.6.1.2
   H2O + ATP + Co(2+) + hydrogenobyrinate a,c-diamide <-> 3 H(+) + ADP + phosphate + cob(II)yrinic acid a,c diamide(4-)  (intracellular)

37. R05221 (MNXR495_i), EC 2.7.1.156
   H(+) + ADP + adenosylcobinamide phosphate(1-) <-> ATP + adenosylcobinamide  (intracellular)
   Genes: CGL_RS10915 or MetaCyc_GJDM_2173_MONOMER

38. R06558 (MNXR60183_i), EC 2.7.1.156
   H(+) + GTP + adenosylcobinamide <-> H(+) + GDP(2-) + adenosylcobinamide phosphate(1-)  (intracellular)
   Genes: CGL_RS10915

39. adenosylcobyric acid:(R)-1-aminopropan-2-yl phosphate ligase (MNXR469_i), EC 6.3.1.10
   H(+) + ADP + adenosylcobinamide phosphate(1-) + phosphate <-> (R)-1-ammoniopropan-2-yl phosphate(1-) + ATP + adenosylcobyrate  (intracellular)

Genes: hemW, MetaCyc_GJDM_2271_MONOMER, CGL_RS07865, MetaCyc_GJDM_1556_MONOMER, CGL_RS07705, MetaCyc_GJDM_1524_MONOMER, CGL_RS12550, CGL_RS05270, CGL_RS09935, MetaCyc_GJDM_1044_MONOMER, MetaCyc_GJDM_1975_MONOMER, MetaCyc_GJDM_1976_MONOMER, CGL_RS02220, MetaCyc_GJDM_439_MONOMER, hemE, MetaCyc_GJDM_438_MONOMER, CGL_RS02185, cobA, hemC, hemB, MetaCyc_GJDM_434_MONOMER, hemL, MetaCyc_GJDM_440_MONOMER, CGL_RS02120, MetaCyc_GJDM_420_MONOMER, gluQRS, gltX, MetaCyc_GJDM_247_MONOMER, MetaCyc_GJDM_1277_MONOMER, CGL_RS10915, MetaCyc_GJDM_2173_MONOMER, CGL_RS10925, MetaCyc_GJDM_2175_MONOMER, cobT, MetaCyc_GJDM_2174_MONOMER, CGL_RS07850, cbiE, MetaCyc_GJDM_1471_MONOMER, CGL_RS11035, MetaCyc_GJDM_1977_MONOMER, MetaCyc_GJDM_3072_MONOMER